filtered-Reactions.tbl (DriesClose/Validation-PaRMMoSaHN): 3-methylbutanol biosynthesis (engineered)
Organism: an organism or community that the file does not name
24 reactions and 9 genes.

- NAD + Ethanol <-> H+ + NADH + Acetaldehyde in the cytosol. Ethanol:NAD+ oxidoreductase (EC 1.1.1.1), encoded by EABAIN_11850. KEGG R00754; MetaNetX MNXR95725.
- NAD + D-erythro-3-Methylmalate -> CO2 + NADH + 2-Oxobutyrate in the cytosol. (2R,3S)-3-methylmalate:NAD+ oxidoreductase (EC 1.1.1.85), encoded by EABAIN_06450. KEGG R00994; MetaNetX MNXR106779.
- NAD + Glycerol <-> H+ + NADH + D-Glyceraldehyde in the cytosol. Glycerol:NAD+ oxidoreductase (EC 1.1.1.1), encoded by EABAIN_01540 or EABAIN_01890 or EABAIN_06590 or EABAIN_10490 or EABAIN_11850. KEGG R01036; MetaNetX MNXR95709.
- H2O + Acetyl-CoA + 3-Methyl-2-oxobutanoate -> H+ + CoA + 2-Isopropylmalate in the cytosol. acetyl-CoA:3-methyl-2-oxobutanoate C-acetyltransferase (thioester-hydrolysing, carboxymethyl-forming) (EC 2.3.3.13, 4.1.3.12), encoded by EABAIN_06445. KEGG R01213; MetaNetX MNXR100879.
- 2-Isopropylmalate <-> H2O + 2-Isopropylmaleate in the cytosol. 2-Isopropylmalate hydro-lyase (EC 4.2.1.33), encoded by EABAIN_06455 and EABAIN_06460. KEGG R03968; MetaNetX MNXR100826.
- 3-Isopropylmalate <-> H2O + 2-Isopropylmaleate in the cytosol. 3-Isopropylmalate hydro-lyase (EC 4.2.1.33), encoded by EABAIN_06455 and EABAIN_06460. KEGG R04001; MetaNetX MNXR100827.
- 2-Isopropylmalate <-> 3-Isopropylmalate in the cytosol. 3-isopropylmalate dehydratase (EC 4.2.1.33), encoded by EABAIN_06455 and EABAIN_06460. KEGG R10170; MetaNetX MNXR113536.
- NAD + 3-Isopropylmalate <-> H+ + NADH + 2-isopropyl-3-oxosuccinate in the cytosol. 3-Isopropylmalate:NAD+ oxidoreductase (EC 1.1.1.85), encoded by EABAIN_06450. KEGG R04426; MetaNetX MNXR100878.
- NAD + 3-Isopropylmalate -> CO2 + NADH + 4MOP in the cytosol. 3-isopropylmalate dehydrogenase (EC 1.1.1.85), encoded by EABAIN_06450. KEGG R10052; MetaNetX MNXR113436.
- NAD + Retinol <-> H+ + NADH + Retinal in the cytosol. Retinol:NAD+ oxidoreductase (EC 1.1.1.1), encoded by EABAIN_11850. KEGG R02124; MetaNetX MNXR103439.
- H+ + NADH + Propanal <-> NAD + Optal in the cytosol. Propane-1,3-diol:NAD+ 1-oxidoreductase (EC 1.1.1.1), encoded by EABAIN_11850. KEGG R02377; MetaNetX MNXR95727.
- NAD + 2-phenylethanol <-> H+ + NADH + alpha-Tolualdehyde in the cytosol. Phenylethylalcohol:NAD+ oxidoreductase (EC 1.1.1.1), encoded by EABAIN_11850. KEGG R02611; MetaNetX MNXR95722.
- NAD + Tyrosol <-> H+ + NADH + 4-Hydroxyphenylacetaldehyde in the cytosol. 4-Hydroxyphenylethanol:NAD+ oxidoreductase (EC 1.1.1.1), encoded by EABAIN_11850. KEGG R04304; MetaNetX MNXR108795.
- NAD + 5beta-Cholestane-3alpha,7alpha,26-triol <-> H+ + NADH + 3alpha,7alpha-Dihydroxy-5beta-cholestan-26-al in the cytosol. rxn03282 (EC 1.1.1.1), encoded by EABAIN_11850. KEGG R04805; MetaNetX MNXR109129.
- NAD + 3,4-Dihydroxyphenylethyleneglycol <-> H+ + NADH + 3,4-Dihydroxymandelaldehyde in the cytosol. 3,4-Dihydroxyphenylethyleneglycol:NAD+ oxidoreductase (EC 1.1.1.1), encoded by EABAIN_11850. KEGG R04880; MetaNetX MNXR94833.
- NAD + Isoamyl alcohol <-> H+ + NADH + 3-Methylbutanal in the cytosol. 3-Methylbutanol:NAD(P) oxidoreductase (EC 1.1.1.1), encoded by EABAIN_11850. MetaNetX MNXR95720.
- NAD + 1-Naphthalenemethanol <-> H+ + NADH + 1-Naphthaldehyde in the cytosol. 1-hydroxymethylnaphthalene:NAD+ oxidoreductase (EC 1.1.1.1), encoded by EABAIN_11850. KEGG R06917; MetaNetX MNXR110642.
- NAD + (2-Naphthyl)methanol <-> H+ + NADH + 2-Naphthaldehyde in the cytosol. (2-naphthyl)methanol:NAD+ oxidoreductase (EC 1.1.1.1), encoded by EABAIN_11850. KEGG R06927; MetaNetX MNXR110652.
- H+ + NADH + Chloral hydrate -> H2O + NAD + Trichloroethanol in the cytosol. Trichloroethanol:NAD+ oxidoreductase (EC 1.1.1.1), encoded by EABAIN_11850. KEGG R07105; MetaNetX MNXR110813.
- H+ + NADH + Aldophosphamide <-> NAD + Alcophosphamide in the cytosol. alcophosphamide:NAD+ oxidoreductase (EC 1.1.1.1), encoded by EABAIN_11850. KEGG R08281; MetaNetX MNXR111836.
- NAD + 2-Phenyl-1,3-propanediol monocarbamate <-> H+ + NADH + 3-Carbamoyl-2-phenylpropionaldehyde in the cytosol. 2-phenyl-1,3-propanediol monocarbamate:NAD+ oxidoreductase (EC 1.1.1.1), encoded by EABAIN_11850. KEGG R08306; MetaNetX MNXR111858.
- NAD + 4-Hydroxy-5-phenyltetrahydro-1,3-oxazin-2-one <-> H+ + NADH + 5-Phenyl-1,3-oxazinane-2,4-dione in the cytosol. 4-hydroxy-5-phenyltetrahydro-1,3-oxazin-2-one:NAD+ oxidoreductase (EC 1.1.1.1), encoded by EABAIN_11850. KEGG R08310; MetaNetX MNXR111862.
- NAD + trans-3-Chloro-2-propene-1-ol <-> H+ + NADH + 3-Chloroallyl aldehyde in the cytosol. trans-3-Chloro-2-propene-1-ol:NAD+ oxidoreductase (EC 1.1.1.1), encoded by EABAIN_11850. KEGG R05233; MetaNetX MNXR109409.
- NAD + cis-3-Chloro-2-propene-1-ol <-> H+ + NADH + cis-3-Chloroallyl aldehyde in the cytosol. cis-3-Chloro-2-propene-1-ol:NAD+ oxidoreductase (EC 1.1.1.1), encoded by EABAIN_11850. KEGG R05234; MetaNetX MNXR109410.